GCA_003086385 (mjrimon/Sulfolobus-panGEM), a genome-scale metabolic model of an organism or community that the file does not name: subsystems with one or two reactions
The model file names no subsystems; reactions are grouped by the subsystem or pathway that their identifiers have in BiGG, VMH, KEGG or MetaCyc, so a group may be only a fragment of its pathway.

succinate to chytochrome c oxidase via cytochrome c6
1. Ferrocytochrome-c:oxygen oxidoreductase (rxn00058_c0), EC 7.1.1.9
   O2 + 4 H+ + 4 Cytochrome c2+ → 2 H2O + 4 Cytochrome c3+  (cytosol)
   Genes: gp_WP_011279051_1

succinate to cytochrome c oxidase via plastocyanin
1. Ferrocytochrome-c:oxygen oxidoreductase (rxn00058_c0), EC 7.1.1.9
   O2 + 4 H+ + 4 Cytochrome c2+ → 2 H2O + 4 Cytochrome c3+  (cytosol)
   Genes: gp_WP_011279051_1

aerobic respiration I (cytochrome c)
1. Ferrocytochrome-c:oxygen oxidoreductase (rxn00058_c0), EC 7.1.1.9
   O2 + 4 H+ + 4 Cytochrome c2+ → 2 H2O + 4 Cytochrome c3+  (cytosol)
   Genes: gp_WP_011279051_1

arsenite oxidation I (respiratory)
1. Ferrocytochrome-c:oxygen oxidoreductase (rxn00058_c0), EC 7.1.1.9
   O2 + 4 H+ + 4 Cytochrome c2+ → 2 H2O + 4 Cytochrome c3+  (cytosol)
   Genes: gp_WP_011279051_1

Fe(II) oxidation
1. Ferrocytochrome-c:oxygen oxidoreductase (rxn00058_c0), EC 7.1.1.9
   O2 + 4 H+ + 4 Cytochrome c2+ → 2 H2O + 4 Cytochrome c3+  (cytosol)
   Genes: gp_WP_011279051_1

aerobic respiration II (cytochrome c) (yeast)
1. Ferrocytochrome-c:oxygen oxidoreductase (rxn00058_c0), EC 7.1.1.9
   O2 + 4 H+ + 4 Cytochrome c2+ → 2 H2O + 4 Cytochrome c3+  (cytosol)
   Genes: gp_WP_011279051_1

arsenite to oxygen electron transfer (via azurin)
1. Ferrocytochrome-c:oxygen oxidoreductase (rxn00058_c0), EC 7.1.1.9
   O2 + 4 H+ + 4 Cytochrome c2+ → 2 H2O + 4 Cytochrome c3+  (cytosol)
   Genes: gp_WP_011279051_1

NADPH to cytochrome c oxidase via plastocyanin
1. Ferrocytochrome-c:oxygen oxidoreductase (rxn00058_c0), EC 7.1.1.9
   O2 + 4 H+ + 4 Cytochrome c2+ → 2 H2O + 4 Cytochrome c3+  (cytosol)
   Genes: gp_WP_011279051_1

PWY1
1. Ferrocytochrome-c:oxygen oxidoreductase (rxn00058_c0), EC 7.1.1.9
   O2 + 4 H+ + 4 Cytochrome c2+ → 2 H2O + 4 Cytochrome c3+  (cytosol)
   Genes: gp_WP_011279051_1

NAD salvage pathway V (PNC V cycle)
1. deamido-NAD+:ammonia ligase (AMP-forming) (rxn00138_c0), EC 6.3.1.5
   ATP + NH3 + Deamido-NAD → 2 H+ + NAD + PPi + AMP  (cytosol)
   Genes: gp_WP_011276939_1 or gp_WP_011276940_1
2. Deamido-NAD+:L-glutamine amido-ligase (AMP-forming) (rxn00190_c0), EC 6.3.5.1
   H2O + ATP + Deamido-NAD + L-Glutamine → 2 H+ + NAD + PPi + AMP + L-Glutamate  (cytosol)
   Genes: gp_WP_011276939_1

pyridine nucleotide cycling (plants)
1. deamido-NAD+:ammonia ligase (AMP-forming) (rxn00138_c0), EC 6.3.1.5
   ATP + NH3 + Deamido-NAD → 2 H+ + NAD + PPi + AMP  (cytosol)
   Genes: gp_WP_011276939_1 or gp_WP_011276940_1
2. Deamido-NAD+:L-glutamine amido-ligase (AMP-forming) (rxn00190_c0), EC 6.3.5.1
   H2O + ATP + Deamido-NAD + L-Glutamine → 2 H+ + NAD + PPi + AMP + L-Glutamate  (cytosol)
   Genes: gp_WP_011276939_1

NAD biosynthesis from 2-amino-3-carboxymuconate semialdehyde
1. deamido-NAD+:ammonia ligase (AMP-forming) (rxn00138_c0), EC 6.3.1.5
   ATP + NH3 + Deamido-NAD → 2 H+ + NAD + PPi + AMP  (cytosol)
   Genes: gp_WP_011276939_1 or gp_WP_011276940_1
2. Deamido-NAD+:L-glutamine amido-ligase (AMP-forming) (rxn00190_c0), EC 6.3.5.1
   H2O + ATP + Deamido-NAD + L-Glutamine → 2 H+ + NAD + PPi + AMP + L-Glutamate  (cytosol)
   Genes: gp_WP_011276939_1

NAD salvage pathway II (PNC IV cycle)
1. deamido-NAD+:ammonia ligase (AMP-forming) (rxn00138_c0), EC 6.3.1.5
   ATP + NH3 + Deamido-NAD → 2 H+ + NAD + PPi + AMP  (cytosol)
   Genes: gp_WP_011276939_1 or gp_WP_011276940_1
2. Deamido-NAD+:L-glutamine amido-ligase (AMP-forming) (rxn00190_c0), EC 6.3.5.1
   H2O + ATP + Deamido-NAD + L-Glutamine → 2 H+ + NAD + PPi + AMP + L-Glutamate  (cytosol)
   Genes: gp_WP_011276939_1

NAD de novo biosynthesis IV (anaerobic)
1. deamido-NAD+:ammonia ligase (AMP-forming) (rxn00138_c0), EC 6.3.1.5
   ATP + NH3 + Deamido-NAD → 2 H+ + NAD + PPi + AMP  (cytosol)
   Genes: gp_WP_011276939_1 or gp_WP_011276940_1
2. Deamido-NAD+:L-glutamine amido-ligase (AMP-forming) (rxn00190_c0), EC 6.3.5.1
   H2O + ATP + Deamido-NAD + L-Glutamine → 2 H+ + NAD + PPi + AMP + L-Glutamate  (cytosol)
   Genes: gp_WP_011276939_1

NAD de novo biosynthesis III
1. deamido-NAD+:ammonia ligase (AMP-forming) (rxn00138_c0), EC 6.3.1.5
   ATP + NH3 + Deamido-NAD → 2 H+ + NAD + PPi + AMP  (cytosol)
   Genes: gp_WP_011276939_1 or gp_WP_011276940_1
2. Deamido-NAD+:L-glutamine amido-ligase (AMP-forming) (rxn00190_c0), EC 6.3.5.1
   H2O + ATP + Deamido-NAD + L-Glutamine → 2 H+ + NAD + PPi + AMP + L-Glutamate  (cytosol)
   Genes: gp_WP_011276939_1

NAD salvage pathway I (PNC VI cycle)
1. deamido-NAD+:ammonia ligase (AMP-forming) (rxn00138_c0), EC 6.3.1.5
   ATP + NH3 + Deamido-NAD → 2 H+ + NAD + PPi + AMP  (cytosol)
   Genes: gp_WP_011276939_1 or gp_WP_011276940_1
2. Deamido-NAD+:L-glutamine amido-ligase (AMP-forming) (rxn00190_c0), EC 6.3.5.1
   H2O + ATP + Deamido-NAD + L-Glutamine → 2 H+ + NAD + PPi + AMP + L-Glutamate  (cytosol)
   Genes: gp_WP_011276939_1

NAD de novo biosynthesis I (from aspartate)
1. deamido-NAD+:ammonia ligase (AMP-forming) (rxn00138_c0), EC 6.3.1.5
   ATP + NH3 + Deamido-NAD → 2 H+ + NAD + PPi + AMP  (cytosol)
   Genes: gp_WP_011276939_1 or gp_WP_011276940_1
2. Deamido-NAD+:L-glutamine amido-ligase (AMP-forming) (rxn00190_c0), EC 6.3.5.1
   H2O + ATP + Deamido-NAD + L-Glutamine → 2 H+ + NAD + PPi + AMP + L-Glutamate  (cytosol)
   Genes: gp_WP_011276939_1

superoxide radicals degradation
1. Superoxide:superoxide oxidoreductase (rxn00206_c0), EC 1.15.1.1
   2 H+ + 2 O2- → O2 + H2O2  (cytosol)
   Genes: gp_WP_011277115_1

ethylene biosynthesis III (microbes)
1. Superoxide:superoxide oxidoreductase (rxn00206_c0), EC 1.15.1.1
   2 H+ + 2 O2- → O2 + H2O2  (cytosol)
   Genes: gp_WP_011277115_1

reductive TCA cycle II
1. (3S)-citryl-CoA oxaloacetate-lyase (acetyl-CoA-forming) (rxn00259_c0), EC 4.1.3.34
   (3S)-Citryl-CoA ⇌ H+ + Acetyl-CoA + Oxaloacetate  (cytosol)
   Genes: gp_WP_011277230_1

citrate degradation
1. (3S)-citryl-CoA oxaloacetate-lyase (acetyl-CoA-forming) (rxn00259_c0), EC 4.1.3.34
   (3S)-Citryl-CoA ⇌ H+ + Acetyl-CoA + Oxaloacetate  (cytosol)
   Genes: gp_WP_011277230_1
2. 1-hydroxyphenazine synthase (rxn13787_c0), EC 4.1.3.34
   O2 + H+ + NADH + phenazine-1-carboxylic acid ⇌ H2O + NAD + CO2 + 1-hydroxyphenazine  (cytosol)
   Genes: gp_WP_011277230_1 or gp_WP_011279022_1

glycine biosynthesis III
1. L-Alanine:glyoxylate aminotransferase (rxn00272_c0), EC 2.6.1.44
   L-Alanine + Glyoxalate → Pyruvate + Glycine  (cytosol)
   Genes: gp_WP_011277873_1

pyrimidine deoxyribonucleotides de novo biosynthesis II
1. CTP aminohydrolase (rxn00407_c0), EC 3.5.4.13
   H+ + H2O + CTP → NH3 + UTP  (cytosol)
   Genes: gp_WP_011277661_1
2. dCTP aminohydrolase (rxn01672_c0), EC 3.5.4.13
   H+ + H2O + dCTP → NH3 + dUTP  (cytosol)
   Genes: gp_WP_011277661_1

creatinine degradation I
1. Sarcosine:oxygen oxidoreductase (demethylating) (rxn00433_c0), EC 1.5.3.1
   O2 + H2O + Sarcosine → H2O2 + Glycine + Formaldehyde  (cytosol)
   Genes: gp_WP_015385497_1 and gp_WP_015385498_1

glycine betaine degradation I
1. Sarcosine:oxygen oxidoreductase (demethylating) (rxn00433_c0), EC 1.5.3.1
   O2 + H2O + Sarcosine → H2O2 + Glycine + Formaldehyde  (cytosol)
   Genes: gp_WP_015385497_1 and gp_WP_015385498_1

creatinine degradation II
1. Sarcosine:oxygen oxidoreductase (demethylating) (rxn00433_c0), EC 1.5.3.1
   O2 + H2O + Sarcosine → H2O2 + Glycine + Formaldehyde  (cytosol)
   Genes: gp_WP_015385497_1 and gp_WP_015385498_1

L-arginine degradation VII (arginase 3 pathway)
1. L-ornithine ammonia-lyase (cyclizing; L-proline-forming) (rxn00471_c0), EC 4.3.1.12
   Ornithine → NH3 + L-Proline  (cytosol)
   Genes: gp_WP_011277872_1

L-ornithine degradation I (L-proline biosynthesis)
1. L-ornithine ammonia-lyase (cyclizing; L-proline-forming) (rxn00471_c0), EC 4.3.1.12
   Ornithine → NH3 + L-Proline  (cytosol)
   Genes: gp_WP_011277872_1

L-proline biosynthesis II (from arginine)
1. L-ornithine ammonia-lyase (cyclizing; L-proline-forming) (rxn00471_c0), EC 4.3.1.12
   Ornithine → NH3 + L-Proline  (cytosol)
   Genes: gp_WP_011277872_1

L-tyrosine biosynthesis II
1. L-arogenate:NADP+ oxidoreductase (rxn00526_c0), EC 1.3.1.78
   NADP + Pretyrosine → CO2 + NADPH + L-Tyrosine  (cytosol)
   Genes: gp_WP_011277102_1

GDP-mannose biosynthesis
1. GTP:alpha-D-mannose-1-phosphate guanylyltransferase (rxn00641_c0), EC 2.7.7.13
   GTP + D-Mannose1-phosphate → PPi + GDP-mannose  (cytosol)
   Genes: gp_WP_011277116_1

glycogen biosynthesis I (from ADP-D-Glucose)
1. ATP:alpha-D-glucose-1-phosphate adenylyltransferase (rxn00695_c0), EC 2.7.7.27
   ATP + Glucose-1-phosphate ⇌ PPi + ADPglucose  (cytosol)
   Genes: gp_WP_011278048_1

starch biosynthesis
1. ATP:alpha-D-glucose-1-phosphate adenylyltransferase (rxn00695_c0), EC 2.7.7.27
   ATP + Glucose-1-phosphate ⇌ PPi + ADPglucose  (cytosol)
   Genes: gp_WP_011278048_1

glucosylglycerol biosynthesis
1. ATP:alpha-D-glucose-1-phosphate adenylyltransferase (rxn00695_c0), EC 2.7.7.27
   ATP + Glucose-1-phosphate ⇌ PPi + ADPglucose  (cytosol)
   Genes: gp_WP_011278048_1

adenine and adenosine salvage II
1. Adenosine ribohydrolase (rxn00927_c0), EC 3.2.2.1
   H2O + Adenosine → D-Ribose + Adenine  (cytosol)
   Genes: gp_WP_011278036_1
2. Adenosine ribohydrolase (rxn15162_c0), EC 3.2.2.1
   H2O + Adenosine ⇌ Adenine + beta-D-Ribofuranose  (cytosol)
   Genes: gp_WP_011278036_1

cyanide detoxification II
1. formamide hydro-lyase (cyanide-forming) (rxn01023_c0), EC 4.2.1.66
   H2O + HCN → Formamide  (cytosol)
   Genes: gp_WP_011276939_1

glycolysis III (from glucose)
1. 2-Phospho-D-glycerate 2,3-phosphomutase (rxn01106_c0), EC 5.4.2.12
   2-Phospho-D-glycerate ⇌ 3-Phosphoglycerate  (cytosol)
   Genes: gp_WP_011277604_1 or gp_WP_011277706_1

gluconeogenesis I
1. 2-Phospho-D-glycerate 2,3-phosphomutase (rxn01106_c0), EC 5.4.2.12
   2-Phospho-D-glycerate ⇌ 3-Phosphoglycerate  (cytosol)
   Genes: gp_WP_011277604_1 or gp_WP_011277706_1

glycolysis I (from glucose 6-phosphate)
1. 2-Phospho-D-glycerate 2,3-phosphomutase (rxn01106_c0), EC 5.4.2.12
   2-Phospho-D-glycerate ⇌ 3-Phosphoglycerate  (cytosol)
   Genes: gp_WP_011277604_1 or gp_WP_011277706_1

heterolactic fermentation
1. 2-Phospho-D-glycerate 2,3-phosphomutase (rxn01106_c0), EC 5.4.2.12
   2-Phospho-D-glycerate ⇌ 3-Phosphoglycerate  (cytosol)
   Genes: gp_WP_011277604_1 or gp_WP_011277706_1

Bifidobacterium shunt
1. 2-Phospho-D-glycerate 2,3-phosphomutase (rxn01106_c0), EC 5.4.2.12
   2-Phospho-D-glycerate ⇌ 3-Phosphoglycerate  (cytosol)
   Genes: gp_WP_011277604_1 or gp_WP_011277706_1

glycolysis V (Pyrococcus)
1. 2-Phospho-D-glycerate 2,3-phosphomutase (rxn01106_c0), EC 5.4.2.12
   2-Phospho-D-glycerate ⇌ 3-Phosphoglycerate  (cytosol)
   Genes: gp_WP_011277604_1 or gp_WP_011277706_1

glycolysis IV (plant cytosol)
1. 2-Phospho-D-glycerate 2,3-phosphomutase (rxn01106_c0), EC 5.4.2.12
   2-Phospho-D-glycerate ⇌ 3-Phosphoglycerate  (cytosol)
   Genes: gp_WP_011277604_1 or gp_WP_011277706_1

formaldehyde assimilation I (serine pathway)
1. 2-Phospho-D-glycerate 2,3-phosphomutase (rxn01106_c0), EC 5.4.2.12
   2-Phospho-D-glycerate ⇌ 3-Phosphoglycerate  (cytosol)
   Genes: gp_WP_011277604_1 or gp_WP_011277706_1

Entner-Doudoroff pathway III (semi-phosphorylative)
1. 2-Phospho-D-glycerate 2,3-phosphomutase (rxn01106_c0), EC 5.4.2.12
   2-Phospho-D-glycerate ⇌ 3-Phosphoglycerate  (cytosol)
   Genes: gp_WP_011277604_1 or gp_WP_011277706_1

glycolysis II (from fructose 6-phosphate)
1. 2-Phospho-D-glycerate 2,3-phosphomutase (rxn01106_c0), EC 5.4.2.12
   2-Phospho-D-glycerate ⇌ 3-Phosphoglycerate  (cytosol)
   Genes: gp_WP_011277604_1 or gp_WP_011277706_1

Rubisco shunt
1. 2-Phospho-D-glycerate 2,3-phosphomutase (rxn01106_c0), EC 5.4.2.12
   2-Phospho-D-glycerate ⇌ 3-Phosphoglycerate  (cytosol)
   Genes: gp_WP_011277604_1 or gp_WP_011277706_1

Rapoport-Luebering glycolytic shunt
1. 2-Phospho-D-glycerate 2,3-phosphomutase (rxn01106_c0), EC 5.4.2.12
   2-Phospho-D-glycerate ⇌ 3-Phosphoglycerate  (cytosol)
   Genes: gp_WP_011277604_1 or gp_WP_011277706_1

gluconeogenesis III
1. 2-Phospho-D-glycerate 2,3-phosphomutase (rxn01106_c0), EC 5.4.2.12
   2-Phospho-D-glycerate ⇌ 3-Phosphoglycerate  (cytosol)
   Genes: gp_WP_011277604_1 or gp_WP_011277706_1

photorespiration II
1. 2-Phospho-D-glycerate 2,3-phosphomutase (rxn01106_c0), EC 5.4.2.12
   2-Phospho-D-glycerate ⇌ 3-Phosphoglycerate  (cytosol)
   Genes: gp_WP_011277604_1 or gp_WP_011277706_1

PWY-8404
1. 2-Phospho-D-glycerate 2,3-phosphomutase (rxn01106_c0), EC 5.4.2.12
   2-Phospho-D-glycerate ⇌ 3-Phosphoglycerate  (cytosol)
   Genes: gp_WP_011277604_1 or gp_WP_011277706_1

BIFIDOSHUNT2
1. 2-Phospho-D-glycerate 2,3-phosphomutase (rxn01106_c0), EC 5.4.2.12
   2-Phospho-D-glycerate ⇌ 3-Phosphoglycerate  (cytosol)
   Genes: gp_WP_011277604_1 or gp_WP_011277706_1

trehalose degradation VI (periplasmic)
1. D-glucose 1-epimerase (rxn01171_c0), EC 5.1.3.3
   D-Glucose ⇌ beta-D-Glucose  (cytosol)
   Genes: gp_WP_011278973_1
2. aldose-1-epimerase (rxn08582_c0), EC 5.1.3.3
   beta D-Galactose ⇌ Galactose  (cytosol)
   Genes: gp_WP_011278973_1

D-galactose degradation I (Leloir pathway)
1. D-glucose 1-epimerase (rxn01171_c0), EC 5.1.3.3
   D-Glucose ⇌ beta-D-Glucose  (cytosol)
   Genes: gp_WP_011278973_1
2. aldose-1-epimerase (rxn08582_c0), EC 5.1.3.3
   beta D-Galactose ⇌ Galactose  (cytosol)
   Genes: gp_WP_011278973_1

acrylate degradation
1. 3-hydroxypropanoate:NAD+ oxidoreductase (rxn01174_c0), EC 1.1.1.59
   NAD + Hydracrylic acid ⇌ H+ + NADH + 3-Oxopropanoate  (cytosol)
   Genes: gp_WP_011278437_1
2. 3-Hydroxypropionyl-CoA hydro-lyase (rxn02181_c0), EC 4.2.1.116
   3-Hydroxypropanoyl-CoA ⇌ H2O + Acrylyl-CoA  (cytosol)
   Genes: gp_WP_011278446_1 and gp_WP_011278437_1

propanoyl-CoA degradation II
1. 3-hydroxypropanoate:NAD+ oxidoreductase (rxn01174_c0), EC 1.1.1.59
   NAD + Hydracrylic acid ⇌ H+ + NADH + 3-Oxopropanoate  (cytosol)
   Genes: gp_WP_011278437_1
2. 3-Hydroxypropionyl-CoA hydro-lyase (rxn02181_c0), EC 4.2.1.116
   3-Hydroxypropanoyl-CoA ⇌ H2O + Acrylyl-CoA  (cytosol)
   Genes: gp_WP_011278446_1 and gp_WP_011278437_1

3-dimethylallyl-4-hydroxybenzoate biosynthesis
1. Prephenate:NAD+ oxidoreductase(decarboxylating) (rxn01268_c0), EC 1.3.1.12
   NAD + Prephenate → NADH + CO2 + p-hydroxyphenylpyruvate  (cytosol)
   Genes: gp_WP_011277102_1

L-tyrosine biosynthesis I
1. Prephenate:NAD+ oxidoreductase(decarboxylating) (rxn01268_c0), EC 1.3.1.12
   NAD + Prephenate → NADH + CO2 + p-hydroxyphenylpyruvate  (cytosol)
   Genes: gp_WP_011277102_1

3-dehydroquinate biosynthesis I
1. Phosphoenolpyruvate:D-erythrose-4-phosphate C-(1-carboxyvinyl)transferase (phosphate hydrolysing, 2-carboxy-2-oxoethyl-forming) (rxn01332_c0), EC 2.5.1.54, 4.1.2.15
   H2O + Phosphoenolpyruvate + D-Erythrose4-phosphate → Phosphate + DAHP  (cytosol)
   Genes: gp_WP_011277103_1
2. 2-Dehydro-3-deoxy-D-arabino-heptonate 7-phosphate phosphate-lyase (cyclyzing) (rxn02212_c0), EC 4.2.3.4, 4.6.1.3
   DAHP → Phosphate + 5-Dehydroquinate  (cytosol)
   Genes: gp_WP_272585108_1

shikimate degradation II
1. L-quinate:NAD+ 3-oxidoreductase (rxn01363_c0), EC 1.1.1.24
   NAD + Quinate ⇌ H+ + NADH + 5-Dehydroquinate  (cytosol)
   Genes: gp_WP_061980055_1

L-lysine biosynthesis IV
1. L-2-Aminoadipate:2-oxoglutarate aminotransferase (rxn01423_c0), EC 2.6.1.39
   2-Oxoglutarate + L-2-Aminoadipate ⇌ L-Glutamate + 2-Oxoadipate  (cytosol)
   Genes: gp_WP_011277873_1

L-lysine degradation XI (mammalian)
1. L-2-Aminoadipate:2-oxoglutarate aminotransferase (rxn01423_c0), EC 2.6.1.39
   2-Oxoglutarate + L-2-Aminoadipate ⇌ L-Glutamate + 2-Oxoadipate  (cytosol)
   Genes: gp_WP_011277873_1

L-lysine biosynthesis V
1. L-2-Aminoadipate:2-oxoglutarate aminotransferase (rxn01423_c0), EC 2.6.1.39
   2-Oxoglutarate + L-2-Aminoadipate ⇌ L-Glutamate + 2-Oxoadipate  (cytosol)
   Genes: gp_WP_011277873_1

L-lysine degradation V
1. L-2-Aminoadipate:2-oxoglutarate aminotransferase (rxn01423_c0), EC 2.6.1.39
   2-Oxoglutarate + L-2-Aminoadipate ⇌ L-Glutamate + 2-Oxoadipate  (cytosol)
   Genes: gp_WP_011277873_1

L-lysine degradation II (L-pipecolate pathway)
1. L-2-Aminoadipate:2-oxoglutarate aminotransferase (rxn01423_c0), EC 2.6.1.39
   2-Oxoglutarate + L-2-Aminoadipate ⇌ L-Glutamate + 2-Oxoadipate  (cytosol)
   Genes: gp_WP_011277873_1

phenylmercury acetate degradation
1. Hg:NADP+ oxidoreductase (rxn02021_c0), EC 1.16.1.1
   H+ + NADPH + Hg2+ → NADP + Hg  (cytosol)
   Genes: gp_WP_011278516_1 or gp_WP_011277060_1

acrylate degradation II
1. 3-Hydroxypropionyl-CoA hydro-lyase (rxn02181_c0), EC 4.2.1.116
   3-Hydroxypropanoyl-CoA ⇌ H2O + Acrylyl-CoA  (cytosol)
   Genes: gp_WP_011278446_1 and gp_WP_011278437_1

gallate biosynthesis
1. 3-Dehydroquinate hydro-lyase (rxn02213_c0), EC 4.2.1.10
   5-Dehydroquinate → H2O + 3-Dehydroshikimate  (cytosol)
   Genes: gp_WP_011277109_1

CMP-3-deoxy-D-manno-octulosonate biosynthesis
1. phosphoenolpyruvate:D-arabinose-5-phosphate C-(1-carboxyvinyl)transferase (phosphate-hydrolysing, 2-carboxy-2-oxoethyl-forming) (rxn02331_c0), EC 2.5.1.55, 4.1.2.16
   H2O + Phosphoenolpyruvate + D-Arabinose5-phosphate → Phosphate + 3-Deoxy-D-manno-octulosonate8-phosphate  (cytosol)
   Genes: gp_WP_011277103_1

CMP-8-amino-3,8-dideoxy-D-manno-octulosonate biosynthesis
1. phosphoenolpyruvate:D-arabinose-5-phosphate C-(1-carboxyvinyl)transferase (phosphate-hydrolysing, 2-carboxy-2-oxoethyl-forming) (rxn02331_c0), EC 2.5.1.55, 4.1.2.16
   H2O + Phosphoenolpyruvate + D-Arabinose5-phosphate → Phosphate + 3-Deoxy-D-manno-octulosonate8-phosphate  (cytosol)
   Genes: gp_WP_011277103_1

L-leucine degradation I
1. 3-Methylbutanoyl-CoA:(acceptor) 2,3-oxidoreductase (rxn02866_c0), EC 1.3.8.4
   H+ + FAD + Isovaleryl-CoA → FADH2 + Dimethylacryloyl-CoA  (cytosol)
   Genes: gp_WP_011279022_1

4-hydroxyphenylacetate degradation
1. 5-Oxopent-3-ene-1,2,5-tricarboxylate carboxy-lyase (rxn02884_c0), EC 4.1.1.68
   H+ + 5-Carboxy-2-oxohept-3-enedioate → CO2 + 2-Oxohept-3-enedioate  (cytosol)
   Genes: gp_WP_198362158_1
2. 5-Oxopent-3-ene-1,2,5-tricarboxylate carboxy-lyase (rxn03041_c0), EC 4.1.1.68
   H+ + 5-Carboxy-2-oxohept-3-enedioate → CO2 + 2-Hydroxyhepta-2,4-dienedioate  (cytosol)
   Genes: gp_WP_198362158_1

polyhydroxybutanoate biosynthesis
1. (S)-3-Hydroxybutanoyl-CoA:NADP+ oxidoreductase (rxn03861_c0), EC 1.1.1.157
   2 H+ + NADPH + Acetoacetyl-CoA → NADP + 3-Hydroxybutanoyl-CoA  (cytosol)
   Genes: gp_WP_011278437_1

4-oxopentanoate degradation
1. (S)-3-Hydroxybutanoyl-CoA:NADP+ oxidoreductase (rxn03861_c0), EC 1.1.1.157
   2 H+ + NADPH + Acetoacetyl-CoA → NADP + 3-Hydroxybutanoyl-CoA  (cytosol)
   Genes: gp_WP_011278437_1

methylerythritol phosphate pathway I
1. 1-Deoxy-D-xylulose-5-phosphate isomeroreductase (rxn03958_c0), EC 1.1.1.267
   NADP + 2-C-methyl-D-erythritol4-phosphate ⇌ H+ + NADPH + 1-deoxy-D-xylulose5-phosphate  (cytosol)
   Genes: gp_WP_011277717_1

methylerythritol phosphate pathway II
1. 1-Deoxy-D-xylulose-5-phosphate isomeroreductase (rxn03958_c0), EC 1.1.1.267
   NADP + 2-C-methyl-D-erythritol4-phosphate ⇌ H+ + NADPH + 1-deoxy-D-xylulose5-phosphate  (cytosol)
   Genes: gp_WP_011277717_1

arsenate detoxification I
1. phosphate-transporting ATPase (rxn05145_c0), EC 3.6.3.27, 3.A.1.7.-, 7.3.2.1
   H2O [cytosol] + ATP [cytosol] + Phosphate [extracellular space] → H+ [cytosol] + 2 Phosphate [cytosol] + ADP [cytosol]
   Genes: gp_WP_011278323_1 or gp_WP_011277112_1
2. ATP phosphohydrolase (ferric-ion-transporting) (rxn05195_c0), EC 3.6.3.30, 7.2.2.e
   H2O [cytosol] + ATP [cytosol] + fe3 [extracellular space] → H+ [cytosol] + Phosphate [cytosol] + ADP [cytosol] + fe3 [cytosol]
   Genes: gp_WP_062514633_1 or gp_WP_011279051_1

PI-ABC-TRANS
1. phosphate-transporting ATPase (rxn05145_c0), EC 3.6.3.27, 3.A.1.7.-, 7.3.2.1
   H2O [cytosol] + ATP [cytosol] + Phosphate [extracellular space] → H+ [cytosol] + 2 Phosphate [cytosol] + ADP [cytosol]
   Genes: gp_WP_011278323_1 or gp_WP_011277112_1

arsenate detoxification III (mycothiol)
1. ATP phosphohydrolase (ferric-ion-transporting) (rxn05195_c0), EC 3.6.3.30, 7.2.2.e
   H2O [cytosol] + ATP [cytosol] + fe3 [extracellular space] → H+ [cytosol] + Phosphate [cytosol] + ADP [cytosol] + fe3 [cytosol]
   Genes: gp_WP_062514633_1 or gp_WP_011279051_1

arsenate detoxification II
1. ATP phosphohydrolase (ferric-ion-transporting) (rxn05195_c0), EC 3.6.3.30, 7.2.2.e
   H2O [cytosol] + ATP [cytosol] + fe3 [extracellular space] → H+ [cytosol] + Phosphate [cytosol] + ADP [cytosol] + fe3 [cytosol]
   Genes: gp_WP_062514633_1 or gp_WP_011279051_1

roxarsone degradation I
1. ATP phosphohydrolase (ferric-ion-transporting) (rxn05195_c0), EC 3.6.3.30, 7.2.2.e
   H2O [cytosol] + ATP [cytosol] + fe3 [extracellular space] → H+ [cytosol] + Phosphate [cytosol] + ADP [cytosol] + fe3 [cytosol]
   Genes: gp_WP_062514633_1 or gp_WP_011279051_1

IMPSYN-HIGH-HCO3
1. NCAIR synthetase and NCAIR mutase (rxn05229_c0), EC 6.3.4.18
   ATP + H2CO3 + AIR → H+ + Phosphate + ADP + 5'-Phosphoribosyl-4-carboxy-5-aminoimidazole  (cytosol)
   Genes: gp_WP_011277717_1 or gp_WP_011278040_1

1,3-propanediol biosynthesis (engineered)
1. D-glucose transport in via proton symport (rxn05573_c0)
   H+ [extracellular space] + D-Glucose [extracellular space] → H+ [cytosol] + D-Glucose [cytosol]
   Genes: gp_WP_011278590_1

Inorganic Ion Transport and Metabolism
1. potassium irreversible transport via proton symporter (rxn05595_c0), EC 2.A.37.-.-
   H+ [cytosol] + K+ [extracellular space] ⇌ H+ [extracellular space] + K+ [cytosol]
   Genes: gp_WP_011277249_1
2. Chloride/proton antiport (rxn08233_c0)
   H+ [cytosol] + 2 Cl- [extracellular space] ⇌ H+ [extracellular space] + 2 Cl- [cytosol]
   Genes: gp_WP_015385572_1

Transport, chloroplast
1. Na(+)-transporting ATPase (rxn05622_c0), EC 3.6.3.7, 7.2.2.1, 7.2.2.3
   H2O [cytosol] + ATP [cytosol] + Na+ [cytosol] → H+ [cytosol] + Phosphate [cytosol] + ADP [cytosol] + Na+ [extracellular space]
   Genes: gp_WP_011278590_1 or gp_WP_198362158_1
2. L-serine via sodium symport (periplasm) (rxn09247_c0)
   Na+ [extracellular space] + L-Serine [extracellular space] ⇌ Na+ [cytosol] + L-Serine [cytosol]
   Genes: gp_WP_011278042_1

L-selenocysteine biosynthesis I (bacteria)
1. L-Serine:tRNA(Ser) ligase (AMP-forming) (rxn06446_c0), EC 6.1.1.11
   ATP + L-Serine + tRNA(Ser) ⇌ 2 H+ + PPi + AMP + L-Seryl-tRNA(Ser)  (cytosol)
   Genes: gp_WP_011278399_1

L-selenocysteine biosynthesis II (archaea and eukaryotes)
1. L-Serine:tRNA(Ser) ligase (AMP-forming) (rxn06446_c0), EC 6.1.1.11
   ATP + L-Serine + tRNA(Ser) ⇌ 2 H+ + PPi + AMP + L-Seryl-tRNA(Ser)  (cytosol)
   Genes: gp_WP_011278399_1

tRNA charging
1. L-Serine:tRNA(Ser) ligase (AMP-forming) (rxn06446_c0), EC 6.1.1.11
   ATP + L-Serine + tRNA(Ser) ⇌ 2 H+ + PPi + AMP + L-Seryl-tRNA(Ser)  (cytosol)
   Genes: gp_WP_011278399_1

Transport, Inner Membrane
1. L-threonine efflux transport via proton antiport (periplasm) (rxn09304_c0)
   L-Threonine [cytosol] + H+ [extracellular space] → H+ [cytosol] + L-Threonine [extracellular space]
   Genes: gp_WP_011278042_1
2. acetate reversible transport via proton symport (rxn05488_c0), EC 2.A.1.13.-
   H+ [extracellular space] + Acetate [extracellular space] ⇌ H+ [cytosol] + Acetate [cytosol]

4-toluenecarboxylate degradation
1. 1-hydroxyphenazine synthase (rxn13787_c0), EC 4.1.3.34
   O2 + H+ + NADH + phenazine-1-carboxylic acid ⇌ H2O + NAD + CO2 + 1-hydroxyphenazine  (cytosol)
   Genes: gp_WP_011277230_1 or gp_WP_011279022_1

L-carnitine degradation I
1. 1-hydroxyphenazine synthase (rxn13787_c0), EC 4.1.3.34
   O2 + H+ + NADH + phenazine-1-carboxylic acid ⇌ H2O + NAD + CO2 + 1-hydroxyphenazine  (cytosol)
   Genes: gp_WP_011277230_1 or gp_WP_011279022_1

citrate lyase activation
1. 1-hydroxyphenazine synthase (rxn13787_c0), EC 4.1.3.34
   O2 + H+ + NADH + phenazine-1-carboxylic acid ⇌ H2O + NAD + CO2 + 1-hydroxyphenazine  (cytosol)
   Genes: gp_WP_011277230_1 or gp_WP_011279022_1

uracil degradation III
1. 3-hydroxypropionate:NADP+ oxidoreductase (rxn16149_c0), EC 1.1.1.298
   H+ + NADPH + 3-Oxopropanoate → NADP + Hydracrylic acid  (cytosol)
   Genes: gp_WP_011278437_1

PWY-8120
1. 3-hydroxypropionate:NADP+ oxidoreductase (rxn16149_c0), EC 1.1.1.298
   H+ + NADPH + 3-Oxopropanoate → NADP + Hydracrylic acid  (cytosol)
   Genes: gp_WP_011278437_1

Tropane, piperidine and pyridine alkaloid biosynthesis
1. Putrescine:putrescine 4-aminobutyltransferase (ammonia-forming) (rxn00015_c0), EC 2.5.1.44
   2 Putrescine ⇌ NH3 + Homospermidine  (cytosol)

Alanine, aspartate and glutamate metabolism
1. L-glutamate:NAD+ oxidoreductase (transaminating) (rxn00069_c0), EC 1.4.1.14
   NAD + 2 L-Glutamate ⇌ H+ + NADH + L-Glutamine + 2-Oxoglutarate  (cytosol)

NAD/NADH phosphorylation and dephosphorylation
1. ATP:NADH 2'-phosphotransferase (rxn00078_c0), EC 2.7.1.86
   ATP + NADH → H+ + NADPH + ADP  (cytosol)

Cysteine and methionine metabolism
1. ATP:L-methionine S-adenosyltransferase (rxn00126_c0), EC 2.5.1.6
   H2O + ATP + L-Methionine → H+ + PPi + Phosphate + S-Adenosyl-L-methionine  (cytosol)
2. L-cysteine hydrogen-sulfide-lyase (adding sulfite; L-cysteate-forming) (rxn00651_c0), EC 4.4.1.10
   L-Cysteine + Sulfite → H+ + H2S + L-Cysteate  (cytosol)

Fatty Acid Degradation
1. Acetyl-CoA:acetyl-CoA C-acetyltransferase (rxn00178_c0), EC 2.3.1.16, 2.3.1.9
   2 Acetyl-CoA ⇌ CoA + Acetoacetyl-CoA  (cytosol)

Alternate Carbon Metabolism
1. D-glucose aldose-ketose-isomerase (rxn00223_c0), EC 5.3.1.5
   D-Glucose ⇌ D-Fructose  (cytosol)

Pyruvate metabolism
1. diphosphate:oxaloacetate carboxy-lyase (transphosphorylating;phosphoenolpyruvate-forming) (rxn00252_c0), EC 4.1.1.38
   PPi + Oxaloacetate → CO2 + Phosphate + Phosphoenolpyruvate  (cytosol)
2. (S)-Lactate:oxaloacetate oxidoreductase (rxn01054_c0), EC 1.1.99.7
   Oxaloacetate + L-Lactate ⇌ Pyruvate + L-Malate  (cytosol)

Citrate cycle (TCA cycle)
1. Succinate:CoA ligase (ADP-forming) (rxn00285_c0), EC 6.2.1.5
   ATP + CoA + Succinate ⇌ Phosphate + ADP + Succinyl-CoA  (cytosol)
2. (S)-malate hydro-lyase (fumarate-forming) (rxn00799_c0), EC 4.2.1.2
   L-Malate ⇌ H2O + Fumarate  (cytosol)

Amino sugar and nucleotide sugar metabolism
1. Acetyl-CoA:D-glucosamine-1-phosphate N-acetyltransferase (rxn03638_c0), EC 2.3.1.157
   Acetyl-CoA + D-Glucosamine1-phosphate → H+ + CoA + N-Acetyl-D-glucosamine1-phosphate  (cytosol)
2. UTP:N-acetyl-alpha-D-glucosamine-1-phosphate uridylyltransferase (rxn00293_c0), EC 2.7.7.23
   UTP + N-Acetyl-D-glucosamine1-phosphate ⇌ PPi + UDP-N-acetylglucosamine  (cytosol)

superpathway of chorismate metabolism
1. GTP 7,8-8,9-dihydrolase (rxn00299_c0), EC 3.5.4.16
   H2O + GTP → 2 H+ + 7,8-Dihydroneopterin 3'-triphosphate + Formate  (cytosol)

L-lysine degradation IX
1. L-Lysine:pyruvate aminotransferase (rxn00315_c0), EC 2.6.1.71
   Pyruvate + L-Lysine ⇌ L-Alanine + 2-Aminoadipate 6-semialdehyde  (cytosol)

beta-Alanine metabolism
1. L-aspartate 1-carboxy-lyase (beta-alanine-forming) (rxn00346_c0), EC 4.1.1.11, 4.1.1.15
   H+ + L-Aspartate → CO2 + beta-Alanine  (cytosol)

Glyoxylate and dicarboxylate metabolism
1. Oxalate carboxy-lyase (rxn00373_c0), EC 4.1.1.2
   H+ + Oxalate → CO2 + Formate  (cytosol)

Nucleotide Salvage Pathway
1. CTP:pyruvate 2-O-phosphotransferase (rxn00411_c0), EC 2.7.1.40
   H+ + Phosphoenolpyruvate + CDP → Pyruvate + CTP  (cytosol)
2. UTP:pyruvate 2-O-phosphotransferase (rxn00460_c0), EC 2.7.1.40
   H+ + Phosphoenolpyruvate + UDP → Pyruvate + UTP  (cytosol)

Tyrosine metabolism
1. L-tyrosine ammonia-lyase (trans-p-hydroxycinnamate-forming) (rxn00530_c0), EC 4.3.1.23, 4.3.1.25
   L-Tyrosine → NH3 + 4-Coumarate  (cytosol)
2. L-tyrosine:pyruvate aminotransferase (rxn16114_c0), EC 2.6.1.58
   Pyruvate + L-Tyrosine ⇌ L-Alanine + p-hydroxyphenylpyruvate  (cytosol)

Glycine, serine and threonine metabolism
1. Succinyl-CoA:glycine C-succinyl-transferase(decarboxylating) (rxn00599_c0), EC 2.3.1.37
   H+ + Glycine + Succinyl-CoA → CoA + CO2 + 5-Aminolevulinate  (cytosol)
2. L-threonine ammonia-lyase (2-oxobutanoate-forming) (rxn00737_c0), EC 4.3.1.19, 4.2.1.16
   L-Threonine → NH3 + 2-Oxobutyrate  (cytosol)

Glycerophospholipid metabolism
1. sn-Glycerol-3-phosphate:NAD+ 2-oxidoreductase (rxn00611_c0), EC 1.1.1.8, 1.1.1.94
   H+ + NADH + Glycerone-phosphate → NAD + Glycerol-3-phosphate  (cytosol)

Valine, leucine and isoleucine biosynthesis
1. L-Valine:pyruvate aminotransferase (rxn00904_c0), EC 2.6.1.66
   Pyruvate + L-Valine ⇌ L-Alanine + 3-Methyl-2-oxobutanoate  (cytosol)

Toluene degradation
1. 4-Hydroxybenzaldehyde:NADP+ oxidoreductase (rxn00958_c0), EC 1.2.1.7
   H2O + NADP + p-Hydroxybenzaldehyde ⇌ 2 H+ + NADPH + 4-Hydroxybenzoate  (cytosol)

Phenylalanine metabolism
1. rxn00970 (rxn00970_c0)
   H2O + 4-Coumarate → Acetate + p-Hydroxybenzaldehyde  (cytosol)

Taurine and hypotaurine metabolism
1. 3-Sulfo-L-alanine carboxy-lyase (taurine-forming) (rxn01231_c0), EC 4.1.1.-, 4.1.1.15, 4.1.1.29
   H+ + L-Cysteate → CO2 + Taurine  (cytosol)
2. taurine:pyruvate aminotransferase (rxn03924_c0), EC 2.6.1.77
   Pyruvate + Taurine ⇌ L-Alanine + Sulfoacetaldehyde  (cytosol)

Synthesis and degradation of ketone bodies
1. acetyl-CoA:acetoacetyl-CoA C-acetyltransferase (thioester-hydrolysing, carboxymethyl-forming) (rxn01454_c0), EC 2.3.3.10, 4.1.3.5
   H2O + Acetyl-CoA + Acetoacetyl-CoA → H+ + CoA + HMG-CoA  (cytosol)

Lysine degradation
1. L-2-Aminoadipate-6-semialdehyde:NADP+ 6-oxidoreductase (rxn02227_c0), EC 1.2.1.31
   H2O + NADP + 2-Aminoadipate 6-semialdehyde ⇌ 2 H+ + NADPH + L-2-Aminoadipate  (cytosol)

Thiamine metabolism
1. 1-Deoxy-D-xylulose-5-phosphate pyruvate-lyase (carboxylating) (rxn03909_c0), EC 2.2.1.7, 4.1.3.37
   H+ + Pyruvate + Glyceraldehyde3-phosphate → CO2 + 1-deoxy-D-xylulose5-phosphate  (cytosol)

Cofactor and Prosthetic Group Biosynthesis
1. Cobalt-precorrin-2 C(20)-methyltransferase (rxn04046_c0), EC 2.1.1.151
   S-Adenosyl-L-methionine + Cobalt-precorrin 2 → H+ + S-Adenosyl-homocysteine + Cobalt-precorrin 3  (cytosol)

Vitamins and Cofactor Biosynthesis
1. precorrin-5 C1-methyltransferase (rxn04049_c0), EC 2.1.1.-
   H2O + S-Adenosyl-L-methionine + Cobalt-precorrin 5 ⇌ H+ + Acetaldehyde + S-Adenosyl-homocysteine + Cobalt-precorrin 6  (cytosol)
2. precorrin-6Y C5,15-methyltransferase (decarboxylating) (rxn04051_c0), EC 2.1.1.132
   2 S-Adenosyl-L-methionine + Cobalt-precorrin 6B ⇌ H+ + CO2 + 2 S-Adenosyl-homocysteine + Cobalt-precorrin 8  (cytosol)

glycine betaine biosynthesis IV (from glycine)
1. S-adenosyl-L-methionine:N,N-dimethylglycine N-methyltransferase (rxn05011_c0), EC 2.1.1.-, 2.1.1.157, 2.1.1.161
   H+ + S-Adenosyl-homocysteine + BET → S-Adenosyl-L-methionine + Dimethylglycine  (cytosol)

Threonine and Lysine Metabolism
1. phospho-L-threonine phosphatase (periplasmic) (rxn09212_c0)
   H2O + L-Threonine phosphate ⇌ Phosphate + L-Threonine  (cytosol)

FUM transport
1. succinate:fumarate antiporter (periplasm) (rxn09273_c0)
   Fumarate [extracellular space] + Succinate [cytosol] ⇌ Fumarate [cytosol] + Succinate [extracellular space]

Glycine and Serine Metabolism
1. (S)-alpha-hydroxyglutarate dehydrogenase (rxn10432_c0), EC 1.1.1.399, 1.1.1.95
   NAD + (S)-2-Hydroxyglutarate ⇌ H+ + NADH + 2-Oxoglutarate  (cytosol)

Lipid & Cell Wall Metabolism
1. archaetidylserine decarboxylase (rxn10440_c0), EC 4.1.1.65
   H+ + 2,3-O-phytanyl-sn-glycero-1-phosphoserine → CO2 + 2,3-O-phytanyl-sn-glycero-1-phosphoethanolamine  (cytosol)

coenzyme M biosynthesis I
1. coenzyme M synthase (rxn10479_c0)
   H2O + sulfoethylcysteine → NH3 + Pyruvate + CoM  (cytosol)
2. sulfomethyl thiazolidine synthase (rxn10603_c0)
   L-Cysteine + Sulfoacetaldehyde → H2O + 2-(sulfomethyl)thiazolidine-4-carboxylic acid  (cytosol)

Sulfur metabolism
1. AMP,sulfite:acceptor oxidoreductase (adenosine-5'-phosphosulfate-forming) (rxn11934_c0), EC 1.8.99.2
   FADH2 + APS → 2 H+ + AMP + FAD + Sulfite  (cytosol)

5'-deoxyadenosine degradation I
1. 5-deoxyadenosine phosphorylase (rxn39250_c0)
   Phosphate + 5'-Deoxyadenosine → Adenine + 5-Deoxyribose-1-phosphate  (cytosol)

5,6-dimethylbenzimidazole biosynthesis II (anaerobic)
1. 5-hydroxybenzimidazole synthase (rxn41668_c0), EC 4.1.99.23
   NADH + AIR + S-Adenosyl-L-methionine → H+ + NH3 + NAD + Phosphate + L-Methionine + Formate + 5-hydroxybenzimidazole + 5'-Deoxyadenosine  (cytosol)

5-hydroxybenzimidazolyl adenosylcobamide biosynthesis from adenosylcobinamide-GDP
1. adenosylcobinamide-GDP ribazoletransferase (rxn46006_c0)
   Adenosylcobinamide-GDP + N1-(5-Phospho-alpha-D-ribosyl)-5-hydroxybenzimidazole → H+ + GMP + Coalpha-[alpha-(5-hydroxybenzimidazolyl)]-Cobeta-adenosylcobamide 5'-phosphate  (cytosol)
2. adenosylcobalamin/?-ribazole phosphatase (rxn48494_c0)
   H2O + Coalpha-[alpha-(5-hydroxybenzimidazolyl)]-Cobeta-adenosylcobamide 5'-phosphate → Phosphate + Coalpha-[alpha-(5-hydroxybenzimidazolyl)]-Cobeta-adenosylcobamide  (cytosol)